PHAs Metabolism in an organism or community that the file does not name
Subsystem of SRR9221904.asm1 (Gibbons-Lab/2021_microbiome_course_data), a genome-scale metabolic model of an organism or community that the file does not name. It holds 22 reactions and 1 gene.
The model file names no subsystems; reactions are grouped by the subsystem or pathway that their identifiers have in BiGG, VMH, KEGG or MetaCyc, so a group may be only a fragment of its pathway.

reaction | equation | compartment | EC | gene rule | PMID
3 Hydroxyacyl ACPCoA Transacylase | (R)-3-Hydroxyoctanoyl-[acyl-carrier protein] + CoA <-> Acyl carrier protein + (R)-Hydroxyoctanoyl-CoA | cytosol | - | - | -
3 hydroxyacyl Coa dehydratase   3R  3 hydroxyoctanoyl CoA | (R)-Hydroxyoctanoyl-CoA <-> H2O + Trans-Oct-2-enoyl-CoA | cytosol | - | - | -
3R  3 Hydroxyacyl CoANADP oxidoreductase | 3-Oxooctanoyl-CoA + H+ + NADPH <-> (R)-Hydroxyoctanoyl-CoA + NADP+ | cytosol | 1.1.1.36 | k79_104_44 | -
3R  3 Hydroxyacyl CoANADP oxidoreductase | 3-Oxodecanoyl-CoA + H+ + NADPH <-> (R)-Hydroxydecanoyl-CoA + NADP+ | cytosol | 1.1.1.36 | k79_104_44 | -
R  Hydroxyacyl CoANADP oxidoreductase | 3-Oxododecanoyl-CoA + H+ + NADPH <-> (R)-3-Hydroxydodecanoyl-CoA + NADP+ | cytosol | - | k79_104_44 | -
R  Hydroxyacyl CoANADP oxidoreductase | 3 oxo 5Z dodedecenyl CoA + H+ + NADPH <-> (R)-Hydroxydodecanoyl-5-en-CoA + NADP+ | cytosol | - | k79_104_44 | -
R  Hydroxyacyl CoANADP oxidoreductase | 3 oxo 6Z dodedecenyl CoA + H+ + NADPH <-> 3 hydroxy 6Z dodedecenyl CoA + NADP+ | cytosol | - | k79_104_44 | -
3R  3 Hydroxyacyl CoANADP oxidoreductase | 3-Oxotetradecanoyl-CoA + H+ + NADPH <-> (R)-3-hydroxytetradecanoyl-coa + NADP+ | cytosol | 1.1.1.36 | k79_104_44 | -
R  Hydroxyacyl CoANADP oxidoreductase | 3 oxo 5Z tetradecenyl CoA + H+ + NADPH <-> 3 hydroxy 5Z tetradecenyl CoA + NADP+ | cytosol | - | k79_104_44 | -
R  Hydroxyacyl CoANADP oxidoreductase | 3 oxo 7Z tetradecenyl CoA + H+ + NADPH <-> (R)-3-hydroxy-cis-myristol-7-eoyl-CoA + NADP+ | cytosol | - | k79_104_44 | -
R  Hydroxyacyl CoANADP oxidoreductase | 3 oxo 5Z 8Z tetradec dienyl CoA + H+ + NADPH <-> 3 hydroxy 5Z 8Z tetradecedienyl CoA + NADP+ | cytosol | - | k79_104_44 | -
3R  3 Hydroxyacyl CoANADP oxidoreductase | 3-Oxohexanoyl-CoA + H+ + NADPH <-> (R)-Hydroxyhexanoyl-CoA + NADP+ | cytosol | 1.1.1.36 | k79_104_44 | -
3R  3 Hydroxyacyl CoANADP oxidoreductase | 3 oxoheptanoyl CoA + H+ + NADPH <-> 3 Hydroxyheptanoyl CoA + NADP+ | cytosol | - | k79_104_44 | -
3R  3 Hydroxyacyl CoANADP oxidoreductase | 3 Oxononanoyl CoA + H+ + NADPH <-> 3 Hydroxynonanoyl CoA + NADP+ | cytosol | - | k79_104_44 | -
R  Hydroxyacyl CoANADP oxidoreductase | 3 Oxophenyldecanoyl CoA + H+ + NADPH <-> 3 Hydroxyphenyldecanoyl CoA + NADP+ | cytosol | - | k79_104_44 | -
R  Hydroxyacyl CoANADP oxidoreductase | 3 Oxophenylbutanoyl CoA + H+ + NADPH <-> 3 Hydroxyphenylbutanoyl CoA + NADP+ | cytosol | - | k79_104_44 | -
R  Hydroxyacyl CoANADP oxidoreductase | 3 Oxophenylpentanoyl CoA + H+ + NADPH <-> 3 Hydroxyphenylpentanoyl CoA + NADP+ | cytosol | - | k79_104_44 | -
R  Hydroxyacyl CoANADP oxidoreductase | 3 Oxophenylhexanoyl CoA + H+ + NADPH <-> 3 Hydroxyphenylhexanoyl CoA + NADP+ | cytosol | - | k79_104_44 | -
R  Hydroxyacyl CoANADP oxidoreductase | 3 Oxophenylheptanoyl CoA + H+ + NADPH <-> 3 Hydroxyphenylheptanoyl CoA + NADP+ | cytosol | - | k79_104_44 | -
R  Hydroxyacyl CoANADP oxidoreductase | 3 Oxophenyloctanoyl CoA + H+ + NADPH <-> 3 Hydroxyphenyloctanoyl CoA + NADP+ | cytosol | - | k79_104_44 | -
R  Hydroxyacyl CoANADP oxidoreductase | 3 Oxophenylnonanoyl CoA + H+ + NADPH <-> 3 Hydroxyphenylnonanoyl CoA + NADP+ | cytosol | - | k79_104_44 | -
R  Hydroxyacyl CoANADP oxidoreductase | 3 Oxo 6 acetylthiohexanoyl CoA + H+ + NADPH <-> 3 Hydroxy 6 acetylthiohexanoyl CoA + NADP+ | cytosol | - | k79_104_44 | -